PlantCoreMetabolism v2.0.0 (sshameer/DielLeafModeling): photosynthesislightreactions
Organism: an organism or community that the file does not name
3 reactions.

reaction | equation | compartment | EC | gene rule | PMID
PSII-RXN:NIL | 2 PLASTOQUINONE [plastid] + 4 Photon [plastid] + 4 H+ [plastid] + 2 H2O [plastid] => 2 PLASTOQUINOL_1 [plastid] + 4 H+ [thylakoid] + OXYGEN-MOLECULE [plastid] | several | 1.10.3.- | - | -
1.18.1.2-RXN:Ferredoxin--NADP(+) reductase | NADP + 2 Reduced_ferredoxins + H+ <=> NADPH + 2 Oxidized_ferredoxins | plastid | 1.18.1.2 | - | -
RXN-15479:NIL | Oxidized_ferredoxins + Photon + Plastocyanin_Reduced => Reduced_ferredoxins + Oxidized_Plastocyanins | plastid | 1.97.1.12 | - | -